Streptomycin biosynthesis in Marinomonas mediterranea (strain ATCC 700492 / JCM 21426 / NBRC 103028 / MMB-1)
Subsystem of Path2Models BMID000000140467, a genome-scale metabolic model of Marinomonas mediterranea (strain ATCC 700492 / JCM 21426 / NBRC 103028 / MMB-1). It holds 9 reactions and 13 genes.
The model assigns no subsystems; reactions are grouped by the KEGG pathway of their KEGG reaction, so a group may be only a fragment of its pathway. Arrows are two-way because the pipeline did not curate directions.

1. ATP:D-glucose 6-phosphotransferase (MNXR2720_i), EC 2.7.1.1, 2.7.1.2
   H(+) + beta-D-glucose 6-phosphate(2-) + ADP ⇌ ATP + D-glucopyranose  (intracellular)
   Genes: Marme_1040

2. dTDP-6-deoxy-L-talose:NADP+ 4-oxidoreductase (MNXR19172_i), EC 1.1.1.133, 1.1.1.134
   H(+) + dTDP-4-dehydro-6-deoxy-L-mannose(2-) + NADPH ⇌ NADP(+) + dTDP-6-deoxy-beta-L-mannose  (intracellular)
   Genes: Marme_3302 or MetaCyc_GCPW_3389_MONOMER

3. alpha-D-Glucose 1-phosphate 1,6-phosphomutase (MNXR53829_i), EC 5.4.2.2, 5.4.2.5
   beta-D-glucose 6-phosphate(2-) ⇌ alpha-D-glucose 1-phosphate(2-)  (intracellular)
   Genes: Marme_2045

4. dTTP:alpha-D-glucose-1-phosphate thymidylyltransferase (MNXR31449_i), EC 2.7.7.24, 2.7.7.33
   H(+) + diphosphate(3-) + dTDP-alpha-D-glucose ⇌ H(+) + dTTP(3-) + alpha-D-glucose 1-phosphate(2-)  (intracellular)

5. myo-Inositol:NAD+ 2-oxidoreductase (MNXR3109_i), EC 1.1.1.18
   H(+) + NADH(2-) + 2,4,6/3,5-pentahydroxycyclohexanone ⇌ myo-inositol + NAD(+)  (intracellular)
   Genes: Marme_2973

6. 1D-myo-Inositol 3-phosphate phosphohydrolase (MNXR3546_i), EC 3.1.3.25
   H2O + 1D-myo-inositol 3-phosphate(2-) ⇌ myo-inositol + phosphate  (intracellular)
   Genes: Marme_0664 or Marme_1373 or Marme_3307 or MetaCyc_GCPW_681_MONOMER or MetaCyc_GCPW_1405_MONOMER or MetaCyc_GCPW_1415_MONOMER or MetaCyc_GCPW_3394_MONOMER

7. dTDP-4-dehydro-6-deoxy-D-glucose 3,5-epimerase (MNXR20325_i), EC 5.1.3.13
   dTDP-4-dehydro-6-deoxy-L-mannose(2-) ⇌ dTDP-4-dehydro-6-deoxy-alpha-D-glucose  (intracellular)

8. dTDPglucose 4,6-hydro-lyase (MNXR5009_i), EC 4.2.1.46
   H2O + dTDP-4-dehydro-6-deoxy-alpha-D-glucose ⇌ dTDP-alpha-D-glucose  (intracellular)
   Genes: MetaCyc_GCPW_2165_MONOMER

9. 1D-myo-inositol-3-phosphate lyase (isomerizing) (MNXR60386_i), EC 5.5.1.4
   beta-D-glucose 6-phosphate(2-) ⇌ 1D-myo-inositol 3-phosphate(2-)  (intracellular)